Fatty acid elongation in Buchnera aphidicola (Cinara tujafilina)
Subsystem of Path2Models BMID000000140696, a genome-scale metabolic model of Buchnera aphidicola (Cinara tujafilina). It holds 1 reaction and 1 gene.
The model assigns no subsystems; reactions are grouped by the KEGG pathway of their KEGG reaction, so a group may be only a fragment of its pathway. Arrows are two-way because the pipeline did not curate directions.

- H2O + palmitoyl-CoA <=> H(+) + palmitate + CoA in the intracellular. Palmitoyl-CoA hydrolase (EC 3.1.2.2, 3.1.2.22), encoded by BCTU_178. KEGG R01274.